Phenylalanine metabolism in Streptococcus equi subsp. zooepidemicus
Subsystem of 40041.89 (emmamglass/Bacterial_Pathogens_GENRE_Database), a genome-scale metabolic model of Streptococcus equi subsp. zooepidemicus. It holds 10 reactions and 14 genes.
The model file names no subsystems; reactions are grouped by the subsystem or pathway that their identifiers have in BiGG, VMH, KEGG or MetaCyc, so a group may be only a fragment of its pathway.
The model names genes by KEGG entries, such as vei:Veis_0353. These are probably homologs, not this organism's own genes.

- 2-Phenylacetamide + H2O + H+ <-> NH3 + PACT in the cytosol. 2-phenylacetamide amidohydrolase (EC 3.5.1.4), encoded by vei:Veis_0353 or lagg:B0E33_10030 or seu:SEQ_1347.
- PACT + ATP + CoA -> Phenylacetyl-CoA + PPi + AMP + 2 H+ in the cytosol. Phenylacetate-Coa Ligase (EC 6.2.1.30), encoded by dalk:DSCA_28400 or dba:Dbac_1405 or dwd:DSCW_47150.
- H2O + Phenylacetyl-CoA -> 2-phenylacetate + CoA + H+ in the cytosol. R09840 (EC 3.1.2.-), encoded by fro:AALO17_26310.
- (3S)-3-Hydroxyadipyl-CoA <-> 5-Carboxy-2-pentenoyl-CoA + H2O in the cytosol. 2,3-Dehydroadipyl-Coa Hydratase (EC 4.2.1.17), encoded by dex:HWD60_13890.
- O2 + (E)-Cinnamate + NADH + H+ -> cis-3-(3-Carboxyethenyl)-3,5-cyclohexadiene-1,2-diol + NAD in the cytosol. trans-Cinnamate,NADH:oxygen oxidoreductase (2,3-hydroxylating) (EC 1.14.12.19), encoded by ffa:FFWV33_14990.
- Phenylpropanoate + NADH + O2 + H+ -> cis-3-(3-carboxyethyl)-3,5-cyclohexadiene-1,2-diol + NAD in the cytosol. 3-phenylpropanoate,NADH:oxygen oxidoreductase (2,3-hydroxylating) (EC 1.14.12.19), encoded by ffa:FFWV33_14990.
- D-Phenylalanine + H2O + A <-> NH3 + Phenylpyruvate + AH2 in the cytosol. D-phenylalanine:(acceptor) oxidoreductase (deaminating) (EC 1.4.99.1), encoded by lwi:UE46_06925.
- Phenylpyruvate + L-Glutamate <-> L-Phenylalanine + 2-Oxoglutarate in the cytosol. Phenylalanine Transaminase (EC 2.6.1.1, 2.6.1.5, 2.6.1.57), encoded by nct:NMSP_1125 or mdv:C5Q96_00430.
- NAD + CoA + Acetaldehyde <-> NADH + Acetyl-CoA + H+ in the cytosol. Acetaldehyde Dehydrogenase (Acetylating) (EC 1.2.1.10), encoded by sezo:SeseC_00051.
- Caffeoyl-CoA + S-Adenosyl-L-methionine <-> Feruloyl-CoA + S-Adenosyl-homocysteine + H+ in the cytosol. Caffeoyl-CoA O-methyltransferase (EC 2.1.1.104), encoded by bsto:C0V70_03435.

Genes: dalk:DSCA_28400, dba:Dbac_1405, dwd:DSCW_47150, nct:NMSP_1125, mdv:C5Q96_00430, vei:Veis_0353, lagg:B0E33_10030, seu:SEQ_1347, fro:AALO17_26310, dex:HWD60_13890, ffa:FFWV33_14990, lwi:UE46_06925, sezo:SeseC_00051, bsto:C0V70_03435